Lactobacillus acetotolerans strain UBA5231 (Tjmoutinho/Lactobacillus): Lysine biosynthesis
Organism: Lactobacillus acetotolerans
3 reactions.
The model file names no subsystems; reactions are grouped by the subsystem or pathway that their identifiers have in BiGG, VMH, KEGG or MetaCyc, so a group may be only a fragment of its pathway.

1. rxn03012, EC 3.5.99.-
   L-2-Amino-6-oxopimelate → H2O + H+ + tetrahydrodipicolinate  (cytosol)

2. UDP-N-acetylmuramoyl-L-alanyl-D-glutamate:(L)-meso-2,6-diaminoheptanedioate gamma-ligase (ADP-forming), EC 6.3.2.13
   ATP + meso-2,6-Diaminopimelate + UDP-N-acetylmuramoyl-L-alanyl-D-glutamate → ADP + Phosphate + H+ + UDP-N-acetylmuramoyl-L-alanyl-D-gamma-glutamyl-meso-2-6-diaminopimelate  (cytosol)

3. UDP-N-acetylmuramoyl-L-alanyl-D-glutamyl-meso-2,6-diaminoheptanedioate:D-alanyl-D-alanine ligase(ADP-forming), EC 6.3.2.10, 6.3.2.15
   ATP + Ala-Ala + UDP-N-acetylmuramoyl-L-alanyl-D-gamma-glutamyl-meso-2-6-diaminopimelate → ADP + Phosphate + H+ + UDP-N-acetylmuramoyl-L-alanyl-D-glutamyl-6-carboxy-L-lysyl-D-alanyl- D-alanine  (cytosol)